Alanine and Aspartate Metabolism in Lactobacillus amylovorus 30SC
Subsystem of EMBL GEMs Lactobacillus amylovorus 30SC, a genome-scale metabolic model of Lactobacillus amylovorus 30SC. It holds 4 reactions and 5 genes.
The model file names no subsystems; reactions are grouped by the subsystem or pathway that their identifiers have in BiGG, VMH, KEGG or MetaCyc, so a group may be only a fragment of its pathway.

1. Alanine racemase, EC 5.1.1.1
   L-Alanine ⇌ D-Alanine  (cytosol)
   Genes: WP_013437110.1

2. L-asparaginase, EC 3.5.1.38
   L-Asparagine + H2O → L-Aspartate + Ammonium  (cytosol)
   Genes: WP_013642406.1

3. Asparagine synthase (glutamine-hydrolysing), EC 6.3.5.4
   L-Aspartate + ATP + L-Glutamine + H2O → AMP + L-Asparagine + L-Glutamate + H+ + Diphosphate  (cytosol)
   Genes: WP_013437000.1 or WP_013438443.1

4. Asparagine synthetase, EC 6.3.1.1
   L-Aspartate + ATP + Ammonium → AMP + L-Asparagine + H+ + Diphosphate  (cytosol)
   Genes: WP_013642554.1

Genes: WP_013437110.1, WP_013642406.1, WP_013437000.1, WP_013438443.1, WP_013642554.1